One subsystem of AGORA2 Escherichia coli O25b H4 ST131 str EC958, a genome-scale metabolic model of Escherichia coli O25b H4 ST131 str EC958, version 2.01: 35 reactions and 31 genes.

1. 5-deoxyadenosine nuclosidase
   5-Deoxyadenosine + H2O → 5-deoxyribose + Adenine  (cytosol)

2. Trans-aconitate methyltransferase, EC 2.1.1.144
   trans-Aconitate + S-Adenosyl-L-methionine → E-3-carboxy-2-pentenedioate 6-methyl ester + S-Adenosyl-L-homocysteine  (cytosol)
   Genes: EC958_RS08610
   MetaNetX MNXR441

3. acetylornithine transaminase, EC 2.6.1.11
   N(2)-acetyl-L-ornithine + 2-Oxoglutarate ⇌ 2-acetamido-5-oxopentanoate + L-glutamate  (cytosol)
   Genes: 941322.6.4504_7.peg
   MetaNetX MNXR30610

4. glutamate 5-kinase, EC 2.7.2.11
   ATP + L-glutamate → ADP + L-Glutamate 5-phosphate  (cytosol)
   Genes: 941322.6.424.peg
   MetaNetX MNXR32778

5. Glutamate-5-semialdehyde dehydrogenase, reversible, EC 1.2.1.41
   L-Glutamate 5-phosphate + H+ + NADPH ⇌ L-Glutamate 5-semialdehyde + NADP+ + phosphate  (cytosol)
   Genes: 941322.6.425.peg
   MetaNetX MNXR2454

6. ornithine transacetylase, EC 2.3.1.35
   N(2)-acetyl-L-ornithine + L-glutamate ⇌ N-acetyl-L-glutamate(2-) + Ornithine  (cytosol)
   Genes: 941322.6.4503_17.peg
   MetaNetX MNXR32051

7. acetylglutamate kinase, EC 2.7.2.8
   N-acetyl-L-glutamate(2-) + ATP → N-acetyl-L-gamma-glutamyl phosphate(3-) + ADP  (cytosol)
   Genes: EC958_RS22730
   MetaNetX MNXR382

8. Adenosylmethionine Decarboxylase, EC 4.1.1.50
   S-Adenosyl-L-methionine + H+ → S-Adenosylmethioninamine + CO2  (cytosol)
   Genes: EC958_RS00685
   Rhea 15984; KEGG R00178; MetaNetX MNXR95455

9. allophanate hydrolase, EC 3.5.1.54
   Allophanate + H2O + 3 H+ → 2 CO2 + 2 Ammonium  (cytosol)
   Genes: EC958_RS03590 and EC958_RS03585
   MetaNetX MNXR81667

10. amidase, EC 3.5.1.4
   4-Guanidinobutanamide + H2O → 4-Guanidinobutanoate + Ammonium  (cytosol)
   Genes: EC958_RS01210
   MetaNetX MNXR81677

11. amidase, EC 3.5.1.4
   H2O + 2-Phenylacetamide → Ammonium + phenylacetate  (cytosol)
   Genes: EC958_RS01210
   MetaNetX MNXR81678

12. amidase, EC 3.5.1.4
   Acetamide + H2O → Acetate + Ammonium  (cytosol)
   Genes: EC958_RS01210
   MetaNetX MNXR81680

13. amidase, EC 3.5.1.4
   Acrylamide + H2O → acrylate + Ammonium  (cytosol)
   Genes: EC958_RS01210
   MetaNetX MNXR81681

14. arginine decarboxylase, EC 4.1.1.19
   L-arginine + H+ → agmatinium(2+) + CO2  (cytosol)
   Genes: EC958_RS23705 or EC958_RS16340
   MetaNetX MNXR778

15. agmatinase, EC 3.5.3.11
   agmatinium(2+) + H2O → Putrescine + Urea  (cytosol)
   Genes: EC958_RS16330
   MetaNetX MNXR558

16. Putrescine Transaminase, EC 2.6.1.29
   2-Oxoglutarate + Putrescine → 4-Aminobutanal + L-glutamate  (cytosol)
   Genes: EC958_RS17705
   MetaNetX MNXR32288

17. Arginine succinyltransferase, EC 2.3.1.109
   L-arginine + Succinyl-CoA → CoA + H+ + N2-Succinyl-L-arginine  (cytosol)
   Genes: EC958_RS09605
   MetaNetX MNXR879

18. Succinylarginine dihydrolase, EC 2.6.1.69
   2 H2O + 2 H+ + N2-Succinyl-L-arginine → CO2 + 2 Ammonium + N2-Succinyl-L-ornithine  (cytosol)
   Genes: EC958_RS09595
   MetaNetX MNXR84149

19. Succinylornithine transaminase, EC 2.6.1.81
   2-Oxoglutarate + N2-Succinyl-L-ornithine → L-glutamate + N2-Succinyl-L-glutamate 5-semialdehyde  (cytosol)
   Genes: EC958_RS09610
   MetaNetX MNXR32423

20. Succinylglutamic semialdehyde dehydrogenase, EC 1.2.1.71
   H2O + NAD+ + N2-Succinyl-L-glutamate 5-semialdehyde → 2 H+ + NADH + N2-Succinyl-L-glutamate  (cytosol)
   Genes: EC958_RS09600
   MetaNetX MNXR4831

21. Succinylglutamate desuccinylase, EC 3.5.1.96
   H2O + N2-Succinyl-L-glutamate → L-glutamate + Succinate  (cytosol)
   Genes: EC958_RS09590
   MetaNetX MNXR32394

22. Carbamate kinase
   ATP + CO2 + Ammonium → ADP + Carbamoyl phosphate + 2 H+  (cytosol)
   Genes: EC958_RS02720 or EC958_RS01805 or EC958_RS22010

23. L-Erythro-4-Hydroxyglutamate:2-Oxoglutarate Aminotransferase, EC 2.6.1.1
   2-Oxoglutarate + erythro-4-hydroxy-L-glutamate(1-) → 4-hydroxy-2-oxoglutarate(2-) + L-glutamate  (cytosol)
   Genes: EC958_RS05265
   MetaNetX MNXR33771

24. 2-dehydro-3-deoxy-phosphogluconate aldolase, EC 4.1.2.14
   4-hydroxy-2-oxoglutarate(2-) ⇌ glyoxylate + Pyruvate  (cytosol)
   Genes: EC958_RS10155 and EC958_RS10155
   MetaNetX MNXR1487

25. methylthioadenosine nucleosidase, EC 3.2.2.16
   5-Methylthioadenosine + H2O → 5-Methylthio-D-ribose + Adenine  (cytosol)
   Genes: EC958_RS00905 and EC958_RS00905
   MetaNetX MNXR3638

26. 5-methylthioribose kinase, EC 2.7.1.100
   5-Methylthio-D-ribose + ATP → 5-Methylthio-5-deoxy-D-ribose 1-phosphate + ADP + H+  (cytosol)
   Genes: EC958_RS24920
   MetaNetX MNXR3651

27. 5-Methylthioribose-1-Phosphate Isomerase, EC 5.3.1.23
   5-Methylthio-5-deoxy-D-ribose 1-phosphate ⇌ 5-Methylthio-5-deoxy-D-ribulose 1-phosphate  (cytosol)
   Genes: EC958_RS24925
   Rhea 19992; KEGG R04420; MetaNetX MNXR101759

28. L-ProlineNADP+ 5-oxidoreductase, EC 1.5.1.2
   NADP+ + L-proline ⇌ 1-Pyrroline-5-carboxylate + 2 H+ + NADPH  (cytosol)
   Genes: EC958_RS02035
   MetaNetX MNXR7299

29. L-ProlineNAD+ 5-Oxidoreductase, EC 1.5.1.2, 1.5.99.8
   NAD+ + L-proline → 1-Pyrroline-5-carboxylate + 2 H+ + NADH  (cytosol)
   Genes: EC958_RS02035
   Rhea 14108; KEGG R01248; MetaNetX MNXR102303

30. Proline Dehydrogenase, EC 1.5.-.-, 1.5.99.8
   FAD + L-proline → 1-Pyrroline-5-carboxylate + FADH2 + H+  (cytosol)
   Genes: EC958_RS05645
   KEGG R10507; MetaNetX MNXR103187

31. Proline dehydrogenase (trans-4-Hydroxy-L-proline), EC 1.5.99.8
   trans-4-hydroxy-L-proline + FAD ⇌ L-1-Pyrroline-3-hydroxy-5-carboxylate + FADH2 + H+  (cytosol)
   Genes: EC958_RS05645
   MetaNetX MNXR85051

32. Glutathionylspermidine amidase, EC 3.5.1.78
   Glutathionylspermidine + H2O → Reduced glutathione + Spermidine  (cytosol)
   Genes: EC958_RS17195
   MetaNetX MNXR2822

33. Glutathionylspermidine synthetase, EC 6.3.1.8
   ATP + Reduced glutathione + Spermidine → ADP + Glutathionylspermidine + H+ + phosphate  (cytosol)
   Genes: EC958_RS17195
   MetaNetX MNXR2823

34. Spermidine acetyltransferase, EC 2.3.1.57
   Acetyl-CoA + Spermidine → N(1)-acetylspermidinium(2+) + CoA + H+  (cytosol)
   Genes: EC958_RS08755
   MetaNetX MNXR104491

35. Spermidine acetyltransferase (N8), EC 2.3.1.57, 2.6.1.29
   Acetyl-CoA + Spermidine → CoA + H+ + N(8)-acetylspermidinium(2+)  (cytosol)
   Genes: EC958_RS08755
   MetaNetX MNXR104492

Subsystem: Arginine and proline metabolism